phenyl adenosylcobamide biosynthesis from adenosylcobinamide-GDP in Diaphorobacter nitroreducens
Subsystem of Diaphorobacter-nitroreducens (paromita98/RECONSTRUCTION-OF-GENOME-SCALE-METABOLIC-MODEL), a genome-scale metabolic model of Diaphorobacter nitroreducens. It holds 4 reactions.

1. alpha-ribazole 5-phosphate phosphatase (rxn03150_c0), EC 3.1.3.73
   H2O + alpha-Ribazole 5'-phosphate → Phosphate + alpha-Ribazole  (cytosol)
   KEGG R04594; MetaNetX MNXR104116

2. Adenosylcobalamin 5'-phosphate synthase (rxn03538_c0), EC 2.7.8.26
   alpha-Ribazole + Adenosylcobinamide-GDP ⇌ H+ + GMP + Calomide  (cytosol)
   KEGG R05223; MetaNetX MNXR95469

3. adenosylcobinamide-GDP ribazoletransferase (rxn46006_c0), EC 2.7.8.26
   Adenosylcobinamide-GDP + N1-(5-Phospho-alpha-D-ribosyl)-5-hydroxybenzimidazole → H+ + GMP + Coalpha-[alpha-(5-hydroxybenzimidazolyl)]-Cobeta-adenosylcobamide 5'-phosphate  (cytosol)

4. adenosylcobalamin/?-ribazole phosphatase (rxn48494_c0), EC 3.1.3.73
   H2O + Coalpha-[alpha-(5-hydroxybenzimidazolyl)]-Cobeta-adenosylcobamide 5'-phosphate → Phosphate + Coalpha-[alpha-(5-hydroxybenzimidazolyl)]-Cobeta-adenosylcobamide  (cytosol)